Path2Models BMID000000142658: Alanine, aspartate and glutamate metabolism
Organism: Rhodanobacter sp. 2APBS1
28 reactions and 28 genes.
The model assigns no subsystems; reactions are grouped by the KEGG pathway of their KEGG reaction, so a group may be only a fragment of its pathway. Arrows are two-way because the pipeline did not curate directions.

1. 5-phosphoribosylamine:diphosphate phospho-alpha-D-ribosyltransferase (glutamate-amidating) (MNXR55597_i), EC 2.4.2.14
   H2O + L-glutamine zwitterion + 5-phosphoribosyl diphosphate <-> diphosphate(3-) + 5-phosphonato-D-ribosylaminium(1-) + L-glutamate  (intracellular)
   Genes: R2APBS1_1419

2. hydrogen-carbonate:L-glutamine amido-ligase (ADP-forming, carbamate-phosphorylating) (MNXR33037_i), EC 6.3.5.5
   H2O + 2 ATP + L-glutamine zwitterion + bicarbonate <-> 2 H(+) + carbamoyl phosphate(2-) + 2 ADP + L-glutamate + phosphate  (intracellular)
   Genes: R2APBS1_1818 or R2APBS1_1819

3. carbamoyl-phosphate:L-aspartate carbamoyltransferase (MNXR856_i), EC 2.1.3.2
   H(+) + N-carbamoyl-L-aspartate(2-) + phosphate <-> carbamoyl phosphate(2-) + L-aspartate(1-)  (intracellular)
   Genes: R2APBS1_0855

4. IMP:L-aspartate ligase (GDP-forming) (MNXR54990_i), EC 6.3.4.4
   H(+) + IMP(2-) + L-aspartate(1-) + GTP <-> 2 H(+) + GDP(2-) + N(6)-(1,2-dicarboxylatoethyl)-AMP(4-) + phosphate  (intracellular)
   Genes: R2APBS1_1565

5. N6-(1,2-dicarboxyethyl)AMP AMP-lyase (fumarate-forming) (MNXR514_i), EC 4.3.2.2
   AMP + fumarate(2-) <-> N(6)-(1,2-dicarboxylatoethyl)-AMP(4-)  (intracellular)
   Genes: R2APBS1_1507

6. L-aspartate:L-glutamine amido-ligase (AMP-forming) (MNXR33036_i), EC 6.3.5.4
   H2O + ATP + L-glutamine zwitterion + L-aspartate(1-) <-> H(+) + diphosphate(3-) + AMP + L-asparagine zwitterion + L-glutamate  (intracellular)
   Genes: R2APBS1_0430 or R2APBS1_1668 or R2APBS1_3062 or R2APBS1_3076 or R2APBS1_0937 or R2APBS1_2469 or R2APBS1_3525 or R2APBS1_3526

7. L-Asparagine amidohydrolase (MNXR842_i), EC 3.5.1.1, 3.5.1.38, 3.5.5.4
   NH4(+) + L-aspartate(1-) <-> L-asparagine zwitterion + H2O  (intracellular)
   Genes: R2APBS1_0937 or R2APBS1_2469 or R2APBS1_0430 or R2APBS1_1668 or R2APBS1_3062 or R2APBS1_3076

8. L-aspartate:ammonia ligase (AMP-forming) (MNXR844_i), EC 6.3.1.1, 6.3.5.4
   H(+) + diphosphate(3-) + AMP + L-asparagine zwitterion <-> NH4(+) + ATP + L-aspartate(1-)  (intracellular)
   Genes: R2APBS1_0430 or R2APBS1_0937 or R2APBS1_1668 or R2APBS1_2469 or R2APBS1_3062 or R2APBS1_3076

9. aspartate racemase (MNXR6487_i), EC 5.1.1.13
   D-aspartate(1-) <-> L-aspartate(1-)  (intracellular)
   Genes: R2APBS1_0621

10. L-Aspartic acid:oxygen oxidoreductase (deaminating) (MNXR863_i), EC 1.4.3.15, 1.4.3.16, 1.4.3.2
   H2O + dioxygen + L-aspartate(1-) <-> NH4(+) + hydrogen peroxide + oxaloacetate  (intracellular)
   Genes: R2APBS1_2915

11. L-Alanine:NAD+ oxidoreductase (deaminating) (MNXR621_i), EC 1.4.1.1
   H2O + L-alanine zwitterion + NAD(+) <-> H(+) + NADH(2-) + NH4(+) + pyruvate  (intracellular)
   Genes: R2APBS1_2178 or R2APBS1_3487

12. L-glutamate:NAD+ oxidoreductase (transaminating) (MNXR31608_i), EC 1.4.1.14
   H(+) + NADH(2-) + 2-oxoglutarate + L-glutamine zwitterion <-> NAD(+) + 2 L-glutamate  (intracellular)
   Genes: R2APBS1_3525 or R2APBS1_3526 or R2APBS1_1268 or R2APBS1_1540 or R2APBS1_0430 or R2APBS1_1668 or R2APBS1_3062 or R2APBS1_3076

13. L-Aspartate:2-oxoglutarate aminotransferase (MNXR32641_i), EC 2.6.1.1
   oxaloacetate + L-glutamate <-> 2-oxoglutarate + L-aspartate(1-)  (intracellular)
   Genes: R2APBS1_1540 or R2APBS1_3487

14. L-Alanine:2-oxoglutarate aminotransferase (MNXR32635_i), EC 2.6.1.2
   pyruvate + L-glutamate <-> 2-oxoglutarate + L-alanine zwitterion  (intracellular)
   Genes: R2APBS1_3487 or R2APBS1_2178 or R2APBS1_1540

15. L-Glutamate:NADP+ oxidoreductase (transaminating) (MNXR31609_i), EC 1.4.1.13
   H(+) + 2-oxoglutarate + L-glutamine zwitterion + NADPH <-> NADP(+) + 2 L-glutamate  (intracellular)
   Genes: R2APBS1_3525 or R2APBS1_3526 or R2APBS1_1268 or R2APBS1_1540 or R2APBS1_0430 or R2APBS1_1668 or R2APBS1_3062 or R2APBS1_3076

16. L-glutamate:NAD+ oxidoreductase (deaminating) (MNXR32818_i), EC 1.4.1.2, 1.4.1.3, 1.4.1.4
   H2O + NAD(+) + L-glutamate <-> H(+) + NADH(2-) + NH4(+) + 2-oxoglutarate  (intracellular)
   Genes: R2APBS1_1268 or R2APBS1_1540 or R2APBS1_3525 or R2APBS1_3526

17. 4-aminobutanoate:2-oxoglutarate aminotransferase (MNXR30569_i), EC 2.6.1.19
   4-oxobutanoate + L-glutamate <-> 4-aminobutanoate + 2-oxoglutarate  (intracellular)
   Genes: R2APBS1_0795

18. 4-aminobutyrate transaminase (pyruvate dependent) (MNXR22781_i), EC 2.6.1.-, 2.6.1.96
   4-oxobutanoate + L-alanine zwitterion <-> 4-aminobutanoate + pyruvate  (intracellular)
   Genes: R2APBS1_0795

19. L-Alanine:glyoxylate aminotransferase (MNXR574_i), EC 2.6.1.44
   pyruvate + glycine <-> L-alanine zwitterion + glyoxylate  (intracellular)
   Genes: R2APBS1_2178 or R2APBS1_3487

20. L-alanine:oxaloacetate aminotransferase (MNXR14595_i), EC 2.6.1.12
   pyruvate + L-aspartate(1-) <-> L-alanine zwitterion + oxaloacetate  (intracellular)
   Genes: R2APBS1_2178 or R2APBS1_3487

21. L-Glutamate:NADP+ oxidoreductase (deaminating) (MNXR33333_i), EC 1.4.1.13, 1.4.1.2, 1.4.1.3, 1.4.1.4
   H2O + NADP(+) + L-glutamate <-> H(+) + NH4(+) + 2-oxoglutarate + NADPH  (intracellular)
   Genes: R2APBS1_1268 or R2APBS1_1540 or R2APBS1_3525 or R2APBS1_3526

22. L-Glutamate:ammonia ligase (ADP-forming) (MNXR32767_i), EC 6.3.1.2
   H(+) + L-glutamine zwitterion + ADP + phosphate <-> NH4(+) + ATP + L-glutamate  (intracellular)
   Genes: R2APBS1_0079

23. (S)-1-pyrroline-5-carboxylate:NAD+ oxidoreductase (MNXR32068_i), EC 1.5.1.-, 1.5.1.12
   2 H2O + (S)-1-pyrroline-5-carboxylate + NAD(+) <-> H(+) + NADH(2-) + L-glutamate  (intracellular)
   Genes: R2APBS1_0273 or R2APBS1_0798

24. (S)-1-pyrroline-5-carboxylate:NADP+ oxidoreductase (MNXR32829_i), EC 1.5.1.12
   2 H2O + (S)-1-pyrroline-5-carboxylate + NADP(+) <-> H(+) + NADPH + L-glutamate  (intracellular)
   Genes: R2APBS1_0273 or R2APBS1_0798

25. L-glutamine:D-fructose-6-phosphate isomerase (deaminating) (MNXR37162_i), EC 2.6.1.16
   L-glutamine zwitterion + beta-D-fructofuranose 6-phosphate(2-) <-> 2-ammonio-2-deoxy-D-glucopyranose 6-phosphate(1-) + L-glutamate  (intracellular)
   Genes: R2APBS1_0134 or R2APBS1_0566

26. L-Glutamine amidohydrolase (MNXR32746_i), EC 1.4.1.13, 1.4.7.1, 3.5.1.2, 3.5.1.38, 4.3.3.6, 6.3.5.4, 6.3.5.5
   H2O + L-glutamine zwitterion <-> NH4(+) + L-glutamate  (intracellular)
   Genes: R2APBS1_0079

27. L-Citrulline:L-aspartate ligase (AMP-forming) (MNXR783_i), EC 6.3.4.5
   H(+) + diphosphate(3-) + AMP + (N(omega)-L-arginino)succinate(1-) <-> L-citrulline zwitterion + ATP + L-aspartate(1-)  (intracellular)
   Genes: R2APBS1_1206

28. 2-(Nomega-L-arginino)succinate arginine-lyase (fumarate-forming) (MNXR782_i), EC 4.3.2.1
   L-argininium(1+) + fumarate(2-) <-> (N(omega)-L-arginino)succinate(1-)  (intracellular)
   Genes: R2APBS1_1210

Genes: R2APBS1_1419, R2APBS1_1507, R2APBS1_1565, R2APBS1_1818, R2APBS1_1819, R2APBS1_0855, R2APBS1_0430, R2APBS1_1668, R2APBS1_3062, R2APBS1_3076, R2APBS1_0937, R2APBS1_2469, R2APBS1_3525, R2APBS1_3526, R2APBS1_0621, R2APBS1_2915, R2APBS1_1540, R2APBS1_3487, R2APBS1_1206, R2APBS1_1210, R2APBS1_2178, R2APBS1_1268, R2APBS1_0795, R2APBS1_0079, R2APBS1_0273, R2APBS1_0798, R2APBS1_0134, R2APBS1_0566